Cardiolipin Biosynthesis CL(a-13:0/i-19:0/i-21:0/i-21:0) (SMP0047797, PW048703)

Organism: Homo sapiens
Category: Disease

Description
Cardiolipin (CL) is an important component of the inner mitochondrial membrane where it constitutes about 20% of the total lipid composition. It is essential for the optimal function of numerous enzymes that are involved in mitochondrial energy metabolism. (Wikipedia) Cardiolipin biosynthesis occurs mainly in the mitochondria, but there also exists an alternative synthesis route for CDP-diacylglycerol that takes place in the endoplasmic reticulum. This second route may supplement this pathway. All membrane-localized enzymes are coloured dark green in the image. First, dihydroxyacetone phosphate (or glycerone phosphate) from glycolysis is used by the cytosolic enzyme glycerol-3-phosphate dehydrogenase [NAD(+)] to synthesize sn-glycerol 3-phosphate. Second, the mitochondrial outer membrane enzyme glycerol-3-phosphate acyltransferase esterifies an acyl-group to the sn-1 position of sn-glycerol 3-phosphate to form 1-acyl-sn-glycerol 3-phosphate (lysophosphatidic acid or LPA). Third, the enzyme 1-acyl-sn-glycerol-3-phosphate acyltransferase converts LPA into phosphatidic acid (PA or 1,2-diacyl-sn-glycerol 3-phosphate) by esterifying an acyl-group to the sn-2 position of the glycerol backbone. PA is then transferred to the inner mitochondrial membrane to continue cardiolipin synthesis. Fourth, magnesium-dependent phosphatidate cytidylyltransferase catalyzes the conversion of PA into CDP-diacylglycerol. Fifth, CDP-diacylglycerol--glycerol-3-phosphate 3-phosphatidyltransferase synthesizes phosphatidylglycerophosphate (PGP). Sixth, phosphatidylglycerophosphatase and protein-tyrosine phosphatase dephosphorylates PGP to form phosphatidylglycerol (PG). Last, cardiolipin synthase catalyzes the synthesis of cardiolipin by transferring a phosphatidyl group from a second CDP-diacylglycerol to PG. It requires a divalent metal cation cofactor. Newly synthesized cardiolipins undergo remodeling, a process carried out by the enzyme tafazzin. A mutated tafazzin gene disrupts this post-synthetic remodeling and causes Barth syndrome (BTHS), an X-linked human disease (PMID: 16973164). BTHS patients seem to lack acyl specificity and consequently, many potential cardiolipin species can exist (PMID: 16226238).

Proteins
Phosphatidate cytidylyltransferase 2 (CDS2, O95674); Cardiolipin synthase (CRLS1, Q9UJA2); CDP-diacylglycerol--glycerol-3-phosphate 3-phosphatidyltransferase, mitochondrial (PGS1, Q32NB8); Glycerol-3-phosphate acyltransferase 1, mitochondrial (GPAM, Q9HCL2); Glycerol-3-phosphate dehydrogenase [NAD(+)], cytoplasmic (GPD1, P21695); Phosphatidylglycerophosphatase and protein-tyrosine phosphatase 1 (PTPMT1, Q8WUK0); 1-acyl-sn-glycerol-3-phosphate acyltransferase epsilon (AGPAT5, Q9NUQ2)

Metabolites
Anteisotridecanoyl-CoA; CDP-DG(a-13:0/i-19:0); CDP-DG(i-21:0/i-21:0); CL(a-13:0/i-19:0/i-21:0/i-21:0); Coenzyme A; Cytidine monophosphate; Cytidine triphosphate; Dihydroxyacetone phosphate; Glycerol 3-phosphate; Hydrogen Ion; Isononadecanoyl-CoA; LPA(a-13:0/0:0); NAD; NADH; PA(a-13:0/i-19:0); PG(a-13:0/i-19:0); PGP(a-13:0/i-19:0); Phosphate; Pyrophosphate; Water

Reactions and transport
1. NADH + Dihydroxyacetone phosphate + Hydrogen Ion => NAD + Glycerol 3-phosphate; catalyst: Glycerol-3-phosphate dehydrogenase [NAD(+)], cytoplasmic (GPD1)
2. Anteisotridecanoyl-CoA + Glycerol 3-phosphate => Coenzyme A + LPA(a-13:0/0:0); catalyst: Glycerol-3-phosphate acyltransferase 1, mitochondrial (GPAM)
3. LPA(a-13:0/0:0) + Isononadecanoyl-CoA => Coenzyme A + PA(a-13:0/i-19:0); catalyst: 1-acyl-sn-glycerol-3-phosphate acyltransferase epsilon (AGPAT5)
4. Cytidine triphosphate + PA(a-13:0/i-19:0) => CDP-DG(a-13:0/i-19:0) + Pyrophosphate; catalyst: Phosphatidate cytidylyltransferase 2 (CDS2); EC 2.7.7.41
5. CDP-DG(a-13:0/i-19:0) + Glycerol 3-phosphate => Cytidine monophosphate + PGP(a-13:0/i-19:0); catalyst: CDP-diacylglycerol--glycerol-3-phosphate 3-phosphatidyltransferase, mitochondrial (PGS1); EC 2.7.8.5
6. Water + PGP(a-13:0/i-19:0) => PG(a-13:0/i-19:0) + Phosphate; catalyst: Phosphatidylglycerophosphatase and protein-tyrosine phosphatase 1 (PTPMT1)
7. PG(a-13:0/i-19:0) + CDP-DG(i-21:0/i-21:0) => Cytidine monophosphate + CL(a-13:0/i-19:0/i-21:0/i-21:0); catalyst: Cardiolipin synthase (CRLS1)

Linked pathways
Glycolysis via Dihydroxyacetone phosphate

References
PMID 16678169, PMID 21173190, PMID 22409430, PMID 18238778, PMID 16460752, PMID 24549054, PMID 7772607, PMID 14702039, PMID 17974005